Pentose phosphate pathway in Staphylococcus epidermidis VCU028
Subsystem of AGORA2 Staphylococcus epidermidis VCU028, a genome-scale metabolic model of Staphylococcus epidermidis VCU028, version 2.01. It holds 21 reactions and 31 genes.

1. Deoxyribokinase, EC 2.7.1.15
   ATP + 2-deoxy-D-ribose -> 2-deoxy-D-ribose 5-phosphate(2-) + ADP + proton  (cytosol)
   Genes: SEVCU028_RS04120 or WP_002456726.1 or rbsK

2. 2-Deoxy-D-ribose-5-phosphate acetaldehyde-lyase, EC 4.1.2.4
   2-deoxy-D-ribose 5-phosphate(2-) <-> Acetaldehyde + Glyceraldehyde 3-phosphate  (cytosol)
   Genes: SEVCU028_RS05460 or hxlA

3. Transaldolase, EC 2.2.1.2
   Glyceraldehyde 3-phosphate + Sedoheptulose 7-phosphate <-> D-Erythrose 4-phosphate + D-Fructose 6-phosphate  (cytosol)
   Genes: 904317.3.471_41.peg

4. Sedoheptulose 1,7-bisphosphate D-glyceraldehyde-3-phosphate-lyase, EC 4.1.2.13
   Sedoheptulose 1,7-bisphosphate <-> Dihydroxyacetone phosphate + D-Erythrose 4-phosphate  (cytosol)
   Genes: SEVCU028_RS05525 or SEVCU028_RS10940

5. Transketolase, EC 2.2.1.1
   D-Erythrose 4-phosphate + D-xylulose 5-phosphate(2-) <-> D-Fructose 6-phosphate + Glyceraldehyde 3-phosphate  (cytosol)
   Genes: 904317.3.1074_42.peg

6. Transketolase, EC 2.2.1.1
   alpha-D-Ribose 5-phosphate + D-xylulose 5-phosphate(2-) <-> Glyceraldehyde 3-phosphate + Sedoheptulose 7-phosphate  (cytosol)
   Genes: 904317.3.1074_42.peg

7. ATPSedoheptulose 7-phosphate 1-phosphotransferase, EC 2.7.1.11
   ATP + Sedoheptulose 7-phosphate -> ADP + proton + Sedoheptulose 1,7-bisphosphate  (cytosol)
   Genes: SEVCU028_RS03325 or SEVCU028_RS03330 or WP_002469116.1

8. 2-Deoxy-D-Ribose 1-Phosphate 1, 5-Phosphomutase Ec:5.4.2.7
   2-Deoxy-D-ribose 1-phosphate <-> 2-deoxy-D-ribose 5-phosphate(2-)  (cytosol)
   Genes: SEVCU028_RS05470 or WP_002495578.1

9. beta-D-Glucose-6-phosphateNADP+ 1-oxoreductase, EC 1.1.1.49
   beta-D-glucose 6-phosphate + Nicotinamide adenine dinucleotide phosphate <-> 6-phospho-D-glucono-1,5-lactone + proton + Nicotinamide adenine dinucleotide phosphate - reduced  (cytosol)
   Genes: 904317.3.210_46.peg or 904317.3.211_46.peg or 904317.3.2128_46.peg or 904317.3.2129_46.peg

10. 6-Phosphogluconolactonase, EC 3.1.1.31
   6-phospho-D-glucono-1,5-lactone + Water -> 6-Phospho-D-gluconate + proton  (cytosol)
   Genes: 904317.3.1592_32.peg

11. Phosphogluconate Dehydrogenase, EC 1.1.1.351, 1.1.1.44
   6-Phospho-D-gluconate + Nicotinamide adenine dinucleotide phosphate -> Carbon dioxide + Nicotinamide adenine dinucleotide phosphate - reduced + D-ribulose 5-phosphate(2-)  (cytosol)
   Genes: 904317.3.214_18.peg

12. Ribulose 5-Phosphate 3-Epimerase, EC 5.1.3.1
   D-ribulose 5-phosphate(2-) <-> D-xylulose 5-phosphate(2-)  (cytosol)
   Genes: SEVCU028_RS06920 or rpe

13. glucose 6-phosphate dehydrogenase
   D-Glucose 6-phosphate + Nicotinamide adenine dinucleotide phosphate -> 6-phospho-D-glucono-1,5-lactone + proton + Nicotinamide adenine dinucleotide phosphate - reduced  (cytosol)
   Genes: 904317.3.210_46.peg or 904317.3.211_46.peg or 904317.3.2128_46.peg or 904317.3.2129_46.peg

14. gluconokinase, EC 2.7.1.12
   ATP + D-gluconate -> 6-Phospho-D-gluconate + ADP + proton  (cytosol)
   Genes: SEVCU028_RS04295 or SEVCU028_RS04295

15. Phosphopentomutase, EC 5.4.2.-, 5.4.2.2, 5.4.2.7
   alpha-D-Ribose 1-phosphate <-> alpha-D-Ribose 5-phosphate  (cytosol)
   Genes: SEVCU028_RS05470 or WP_002495578.1

16. Phosphoribosylpyrophosphate Synthetase, EC 2.7.6.1
   ATP + alpha-D-Ribose 5-phosphate <-> AMP + proton + 5-Phospho-alpha-D-ribose 1-diphosphate  (cytosol)
   Genes: SEVCU028_RS00850 or EQW00_RS11410

17. Ribokinase, EC 2.7.1.15
   ATP + D-ribose -> ADP + proton + alpha-D-Ribose 5-phosphate  (cytosol)
   Genes: SEVCU028_RS04120 or rbsK or WP_002456726.1

18. D-Ribulokinase, EC 2.7.1.47
   ATP + D-ribulose -> ADP + proton + D-ribulose 5-phosphate(2-)  (cytosol)
   Genes: (EQW00_RS03080 or SEVCU028_RS01565) or (WP_002468954.1 or SEVCU028_RS05670)

19. L-ribulokinase (L-ribulose), EC 2.7.1.16
   ATP + L-Ribulose -> ADP + proton + L-Ribulose 5-phosphate  (cytosol)
   Genes: EQW00_RS03080 or SEVCU028_RS01565

20. Xylitol Dehydrogenase (D-Xyulose-Forming), EC 1.1.1.9
   Nicotinamide adenine dinucleotide + xylitol <-> proton + Nicotinamide adenine dinucleotide - reduced + D-xylulose  (cytosol)
   Genes: SEVCU028_RS03355

21. Xylulokinase, EC 2.7.1.17
   ATP + D-xylulose -> ADP + proton + D-xylulose 5-phosphate(2-)  (cytosol)
   Genes: SEVCU028_RS04125

Genes: SEVCU028_RS04120, WP_002456726.1, rbsK, SEVCU028_RS05460, hxlA, SEVCU028_RS05525, SEVCU028_RS10940, 904317.3.210_46.peg, 904317.3.211_46.peg, 904317.3.2128_46.peg, 904317.3.2129_46.peg, 904317.3.214_18.peg, SEVCU028_RS04295, SEVCU028_RS03325, SEVCU028_RS03330, WP_002469116.1, 904317.3.1592_32.peg, SEVCU028_RS05470, WP_002495578.1, SEVCU028_RS00850, EQW00_RS11410, EQW00_RS03080, SEVCU028_RS01565, WP_002468954.1, SEVCU028_RS05670, SEVCU028_RS06920, rpe, 904317.3.471_41.peg, 904317.3.1074_42.peg, SEVCU028_RS04125, SEVCU028_RS03355